AGORA2 Escherichia coli MS 145 7: Squalene and cholesterol synthesis
Organism: Escherichia coli MS 145 7
4 reactions and 7 genes.

1. Diphosphomevalonate Decarboxylase, Cytosol
   (R)-5-Diphosphomevalonate + ATP -> ADP + CO2 + Isopentenyl diphosphate + phosphate  (cytosol)
   Genes: WP_000137657.1

2. Isopentenyl-Diphosphate D-Isomerase, EC 5.3.3.2
   Isopentenyl diphosphate <-> Dimethylallyl diphosphate  (cytosol)
   Genes: HMPREF9348_RS19390 or WP_001192790.1

3. (2E,6E)-farnesyl-diphosphate diphosphate-lyase(alpha-farnesene-forming)
   Farnesyl diphosphate <-> alpha-Farnesene + Diphosphate  (cytosol)
   Genes: WP_000918470.1 or HMPREF9348_RS22745

4. Mevalonate Kinase (ATP) Cytosol
   ATP + (R)-mevalonate -> (R)-5-phosphonatomevalonate(3-) + ADP + H+  (cytosol)
   Genes: WP_001219303.1 or HMPREF9348_RS06790